Amino Acid Metabolism in an organism or community that the file does not name
Subsystem of SRR9220611.asm1 (Gibbons-Lab/2021_microbiome_course_data), a genome-scale metabolic model of an organism or community that the file does not name. It holds 44 reactions and 20 genes.
The model file names no subsystems; reactions are grouped by the subsystem or pathway that their identifiers have in BiGG, VMH, KEGG or MetaCyc, so a group may be only a fragment of its pathway.

- 2 methylbutyraldehyde + H2O + NAD+ ⇌ 2 methyl butanoic acid + 2 H+ + NADH in the cytosol. 2 methylbutanal dehydrogenase acid forming, no gene assigned.
- (S)-2-Acetolactate + Thiamine diphosphate ⇌ Hydroxy ethyl Thiamin diphosphate + Pyruvate in the cytosol. Acetolactate synthase (EC 2.2.1.6), encoded by k141_19_29.
- O-Acetyl-L-serine + Reduced thioredoxin + Thiosulfate → Acetate + L-Cysteine + Sulfite + Oxidized thioredoxin + H+ in the cytosol. O3-Acetyl-L-serine acetate-lyase (adding hydrogen sulfide), encoded by k141_105_46.
- 2-Oxoglutarate + L-Cysteine → L-Glutamate + Mercaptopyruvate in the cytosol. Aspartate transaminase, encoded by k141_105_146.
- Ala L glu L + H2O ⇌ L-Alanine + L-Glutamate in the cytosol. Aminopeptidase, encoded by k141_105_65.
- L-Alanine + H2O + NAD+ → H+ + NADH + Ammonium + Pyruvate in the cytosol. L-alanine dehydrogenase (EC 1.4.1.1), encoded by k141_29_367.
- Ala-Gln + H2O ⇌ L-Alanine + L-Glutamine in the cytosol. Aminopeptidase, encoded by k141_105_65.
- Ala L asp L + H2O ⇌ L-Alanine + L-Aspartate in the cytosol. Aminopeptidase, encoded by k141_105_65.
- H2O + H+ + Met L ala L C8H16N2O3S ⇌ L-Alanine + L-Methionine in the cytosol. Aminopeptidase, encoded by k141_105_65.
- Ala-L-Thr-L + H2O ⇌ L-Alanine + L-Threonine in the cytosol. Aminopeptidase, encoded by k141_105_65.
- L-alanylglycine + H2O ⇌ L-Alanine + Glycine in the cytosol. Aminopeptidase, encoded by k141_105_65.
- Ala-Leu + H2O ⇌ L-Alanine + L-Leucine in the cytosol. Aminopeptidase, encoded by k141_105_65.
- Ala-His + H2O ⇌ L-Alanine + L-Histidine in the cytosol. Aminopeptidase, encoded by k141_105_65.
- Gly-Leu + H2O ⇌ Glycine + L-Leucine + H+ in the cytosol. Gly-Leu aminopeptidase, encoded by k141_105_65.
- Gly asn L + H2O ⇌ L-Asparagine + Glycine in the cytosol. Aminopeptidase, encoded by k141_105_65.
- Gly asp L + H2O ⇌ L-Aspartate + Glycine in the cytosol. Aminopeptidase, encoded by k141_105_65.
- Gly-Gln + H2O ⇌ L-Glutamine + Glycine in the cytosol. Aminopeptidase, encoded by k141_105_65.
- 2 ATP + L-Glutamine + H2O + Bicarbonate → 2 ADP + Carbamoyl phosphate + L-Glutamate + 2 H+ + Phosphate in the cytosol. Carbamoyl-phosphate synthase (glutamine-hydrolysing), encoded by k141_79_208 and k141_79_209.
- Carbamoyl phosphate + Ornithine ⇌ L-Citrulline + H+ + Phosphate in the cytosol. Ornithine carbamoyltransferase, encoded by k141_79_21.
- Gly glu L + H2O ⇌ L-Glutamate + Glycine in the cytosol. Aminopeptidase, encoded by k141_105_65.
- Gly-Met + H2O ⇌ Glycine + L-Methionine in the cytosol. Aminopeptidase, encoded by k141_105_65.
- Gly-Cys + H2O ⇌ L-Cysteine + Glycine + H+ in the cytosol. Gly-Cys aminopeptidase, encoded by k141_105_65.
- Gly-Phe + H2O ⇌ Glycine + L-Phenylalanine + H+ in the cytosol. Gly-Phe aminopeptidase, encoded by k141_105_65.
- Gly-Tyr + H2O ⇌ Glycine + L-Tyrosine + H+ in the cytosol. Gly-Try aminopeptidase, encoded by k141_105_65.
- O-Phospho-L-serine + L-Threonine → L-Serine + L-Threonine O-3-phosphate in the cytosol. Threonine phosphotransferase, encoded by k141_22_140.
- Gly pro L C7H12N2O3 + H2O → Glycine + H+ + L-Proline in the cytosol. Aminopeptidase, encoded by k141_105_65.
- NADP+ + L-Proline → 1-Pyrroline-5-carboxylate + 2 H+ + NADPH in the cytosol. Proline oxidase (L-proline, NADP) (EC 1.5.1.2), encoded by k141_13_10.
- H2O + Proline-histidine-glutamine tripeptide → L-Glutamate + L-Histidine + L-Proline in the cytosol. Aminopeptidase, encoded by k141_105_65.
- H2O + Lysine-glutamine-glycine tripeptide → L-Glutamate + Glycine + L-Lysine in the cytosol. Aminopeptidase, encoded by k141_105_65.
- Glycine-glycine-glutamine tripeptide + H2O → L-Glutamine + 2 Glycine in the cytosol. Aminopeptidase, encoded by k141_105_65.
- H2O + Serine-glutamine-glycine tripeptide → L-Glutamate + Glycine + L-Serine in the cytosol. Aminopeptidase, encoded by k141_105_65.
- 4-Phospho-L-aspartate + NADPH + H+ ⇌ L-Aspartate 4-semialdehyde + NADP+ + Phosphate in the cytosol. Aspartate-semialdehyde dehydrogenase, encoded by k141_105_117.
- O-Acetyl-L-serine + L-Homocysteine → Acetate + L-Cystathionine + H+ in the cytosol. Cystathionine gamma-lyase, encoded by k141_57_72.
- 2-Dehydro-3-deoxy-D-arabino-heptonate 7-phosphate → 3-Dehydroquinate + Phosphate in the cytosol. 3-dehydroquinate synthase, encoded by k141_22_150.
- Acetyl-CoA + 2-Oxoglutarate + H2O + 2 H+ → CoA + 2 Hydroxybutane 1 2 4 tricarboxylate C7H7O7 in the cytosol. Homocitrate synthase, encoded by k141_79_250.
- L-Histidinol + NAD+ → H+ + L-Histidinal + NADH in the cytosol. L-Histidinol NAD oxidoreductase, encoded by k141_59_224.
- H2O + L-Histidinal + NAD+ → 2 H+ + L-Histidine + NADH in the cytosol. L-Histidinal NAD oxidoreductase, encoded by k141_59_224.
- S-Adenosyl-L-homocysteine + H+ + 5 Methyltetrahydropteroyltri L glutamate C25H36N8O12 ⇌ S-Adenosyl-L-methionine + Tetrahydropteroyltri L glutamate C24H34N8O12 in the cytosol. 5-methyltetrahydropteroyltriglutamate methyltransferase, encoded by k141_51_20.
- H2O + 1-(5-Phosphoribosyl)-ATP → Diphosphate + 1-(5-Phosphoribosyl)-AMP + H+ in the cytosol. Phosphoribosyl-ATP pyrophosphatase, encoded by k141_59_218.
- Phosphoenolpyruvate + Shikimate 5-phosphate ⇌ 5-O-(1-Carboxyvinyl)-3-phosphoshikimate + Phosphate in the cytosol. 3-phosphoshikimate 1-carboxyvinyltransferase, encoded by k141_88_41.
- 2-Methylbutanoyl-CoA + Phosphate → 2 methylbutanoyl p + CoA in the cytosol. 2 oxobutanoyl coa phosphotransacetylation, encoded by k141_94_6.
- 2 methylbutanoyl p + ADP → 2 methyl butanoic acid + ATP in the cytosol. 2 methylbutanoyl p acyl kinase, encoded by k141_105_140.
- L-Glutamate 5-semialdehyde + H2O + NAD+ → L-Glutamate + 2 H+ + NADH in the cytosol. PUTA3 (EC 1.2.1.88, 1.5.1.12), encoded by k141_13_10.
- L-Homoserine + O-Phospho-L-serine → O-Phospho-L-homoserine + L-Serine in the cytosol. Phosphoserine:homoserine phosphotransferase, encoded by k141_22_140.

Genes: k141_105_140, k141_19_29, k141_105_46, k141_29_367, k141_105_65, k141_105_117, k141_105_146, k141_79_208, k141_79_209, k141_57_72, k141_22_150, k141_79_250, k141_59_224, k141_51_20, k141_79_21, k141_59_218, k141_13_10, k141_88_41, k141_94_6, k141_22_140